Cardiolipin Biosynthesis CL(14:0/20:4(5Z,8Z,11Z,14Z)/20:3(11Z,14Z,17Z)/20:2(11Z,14Z)) (SMP0202167)

Organism: Homo sapiens
Category: Metabolite Pathway / Metabolic

Description:
Cardiolipin (CL) is an important component of the inner mitochondrial membrane where it constitutes about 20% of the total lipid composition. It is essential for the optimal function of numerous enzymes that are involved in mitochondrial energy metabolism (Wikipedia). Cardiolipin biosynthesis occurs mainly in the mitochondria, but there also exists an alternative synthesis route for CDP-diacylglycerol that takes place in the endoplasmic reticulum. This second route may supplement this pathway. All membrane-localized enzymes are coloured dark green in the image. First, dihydroxyacetone phosphate (or glycerone phosphate) from glycolysis is used by the cytosolic enzyme glycerol-3-phosphate dehydrogenase [NAD(+)] to synthesize sn-glycerol 3-phosphate. Second, the mitochondrial outer membrane enzyme glycerol-3-phosphate acyltransferase esterifies an acyl-group to the sn-1 position of sn-glycerol 3-phosphate to form 1-acyl-sn-glycerol 3-phosphate (lysophosphatidic acid or LPA). Third, the enzyme 1-acyl-sn-glycerol-3-phosphate acyltransferase converts LPA into phosphatidic acid (PA or 1,2-diacyl-sn-glycerol 3-phosphate) by esterifying an acyl-group to the sn-2 position of the glycerol backbone. PA is then transferred to the inner mitochondrial membrane to continue cardiolipin synthesis. Fourth, magnesium-dependent phosphatidate cytidylyltransferase catalyzes the conversion of PA into CDP-diacylglycerol. Fifth, CDP-diacylglycerol--glycerol-3-phosphate 3-phosphatidyltransferase synthesizes phosphatidylglycerophosphate (PGP). Sixth, phosphatidylglycerophosphatase and protein-tyrosine phosphatase dephosphorylates PGP to form phosphatidylglycerol (PG). Last, cardiolipin synthase catalyzes the synthesis of cardiolipin by transferring a phosphatidyl group from a second CDP-diacylglycerol to PG. It requires a divalent metal cation cofactor.

Reactions among these elements:
1. Dihydroxyacetone phosphate + NADH => Glycerol 3-phosphate + NAD; catalysed by Glycerol-3-phosphate dehydrogenase [NAD(+)], cytoplasmic (GPD1)
2. CDP-DG(14:0/20:4(5Z,8Z,11Z,14Z)) + Glycerol 3-phosphate => PGP(14:0/20:4(5Z,8Z,11Z,14Z)) + Cytidine monophosphate; catalysed by CDP-diacylglycerol--glycerol-3-phosphate 3-phosphatidyltransferase, mitochondrial
3. Tetradecanoyl-CoA  + Glycerol 3-phosphate => Coenzyme A + LysoPA(14:0/0:0); catalysed by Glycerol-3-phosphate acyltransferase (GPAM), glycerol-3-phosphate acyltransferase
4. LysoPA(14:0/0:0) + Arachidonyl-CoA => Coenzyme A + PA(14:0/20:4(5Z,8Z,11Z,14Z)); catalysed by 1-Acyl-sn-glycerol-3-phosphate acyltransferase epsilon

Proteins:
Glycerol-3-phosphate dehydrogenase [NAD(+)], cytoplasmic (GPD1, P21695); 1-Acyl-sn-glycerol-3-phosphate acyltransferase epsilon (AGPAT5, Q9NUQ2); Phosphatidate cytidylyltransferase 2 (CDS2, O95674); CDP-diacylglycerol--glycerol-3-phosphate 3-phosphatidyltransferase, mitochondrial (PGS1, Q32NB8); Phosphatidylglycerophosphatase and protein-tyrosine phosphatase 1 (PTPMT1, Q8WUK0); Cardiolipin synthase (CRLS1, Q9UJA2); Glycerol-3-phosphate acyltransferase

Genes in the diagram:
GPAM

Metabolites:
Arachidonyl-CoA; CDP-DG(14:0/20:4(5Z,8Z,11Z,14Z)); Coenzyme A; Cytidine monophosphate; Cytidine triphosphate; Dihydroxyacetone phosphate; Glycerol 3-phosphate; Hydrogen Ion; LysoPA(14:0/0:0); NAD; NADH; PA(14:0/20:4(5Z,8Z,11Z,14Z)); PG(16:0/16:0); PGP(14:0/20:4(5Z,8Z,11Z,14Z)); Phosphate; Pyrophosphate; Tetradecanoyl-CoA ; Water

References:
PMID 16678169, PMID 21173190, PMID 22409430, PMID 16460752, PMID 24549054, PMID 7772607, PMID 14702039, PMID 17974005